filtered-Reactions.tbl (DriesClose/Validation-PaRMMoSaHN): drosopterin and aurodrosopterin biosynthesis
Organism: an organism or community that the file does not name
6 reactions and 2 genes.

reaction | equation | compartment | EC | gene rule | PMID
rxn00299_c0: GTP 7,8-8,9-dihydrolase | H2O + GTP -> 2 H+ + Formate + 7,8-Dihydroneopterin 3'-triphosphate | cytosol | 3.5.4.16 | BCPNCO_18535 | -
rxn03419_c0: formamidopyrimidine nucleoside triphosphate amidohydrolase | H2O + Formamidopyrimidine nucleoside triphosphate <-> H+ + Formate + 2,5-Diaminopyrimidine nucleoside triphosphate | cytosol | 3.5.4.16 | BCPNCO_18535 | -
rxn03421_c0: 2,5-Diaminopyrimidine nucleoside triphosphate mutase | 2,5-Diaminopyrimidine nucleoside triphosphate <-> 2,5-Diamino-6-(5'-triphosphoryl-3',4'-trihydroxy-2'-oxopentyl)- amino-4-oxopyrimidine | cytosol | 3.5.4.16 | BCPNCO_18535 | -
rxn03174_c0: 2-Amino-4-hydroxy-6-(erythro-1,2,3-trihydroxypropyl) dihydropteridine triphosphate hydrolase | 2,5-Diamino-6-(5'-triphosphoryl-3',4'-trihydroxy-2'-oxopentyl)- amino-4-oxopyrimidine -> H2O + 7,8-Dihydroneopterin 3'-triphosphate | cytosol | 3.5.4.16 | BCPNCO_18535 | -
rxn00302_c0: GTP 8,9-hydrolase | H2O + GTP -> H+ + Formamidopyrimidine nucleoside triphosphate | cytosol | 3.5.4.16 | BCPNCO_18535 | -
rxn01225_c0: Guanine aminohydrolase | H2O + H+ + Guanine -> NH3 + XAN | cytosol | 3.5.4.3 | BCPNCO_01580 | -

Genes: BCPNCO_18535, BCPNCO_01580